One subsystem of Lactobacillus parabuchneri strain FAM23279 (Tjmoutinho/Lactobacillus), a genome-scale metabolic model of Lentilactobacillus parabuchneri: 3 reactions and 4 genes.
The model file names no subsystems; reactions are grouped by the subsystem or pathway that their identifiers have in BiGG, VMH, KEGG or MetaCyc, so a group may be only a fragment of its pathway.

reaction | equation | compartment | EC | gene rule | PMID
(S)-3-Hydroxybutanoyl-CoA:NADP+ oxidoreductase | NADP + (S)-3-Hydroxybutyryl-CoA <=> NADPH + H+ + Acetoacetyl-CoA | cytosol | 1.1.1.157 | (152331_._31_._peg_._1023 or 152331_._31_._peg_._1841 or 152331_._31_._peg_._908) or (152331_._31_._peg_._1023 or 152331_._31_._peg_._1841 or 152331_._31_._peg_._908) | -
4-Carboxymuconolactone carboxy-lyase | H+ + 4-Carboxymuconolactone => CO2 + 3-oxoadipate-enol-lactone | cytosol | 4.1.1.44 | 152331_._31_._peg_._1567 | -
4-hydroxybenzoate,NADPH:oxygen oxidoreductase (1-hydroxylating, decarboxylating) | H2O + NADP + CO2 + Quinol => NADPH + O2 + 2 H+ + 4-Hydroxybenzoate | cytosol | 1.14.13.64 | - | -

Genes: 152331_._31_._peg_._1023, 152331_._31_._peg_._1841, 152331_._31_._peg_._908, 152331_._31_._peg_._1567

Subsystem: Benzoate degradation